One subsystem of ecModel (SysBioChalmers/EnzymeConstrained_humanModels), a genome-scale metabolic model of Homo sapiens: 65 reactions and 25 genes.

- acetoacetyl-CoA [cytosol] + acetyl-CoA [cytosol] + H2O [cytosol] + 0.0066613 prot_Q01581 [extracellular] => CoA [cytosol] + H+ [cytosol] + HMG-CoA [cytosol]. (No1), encoded by HMGCS1.
- (R)-5-diphosphomevalonate [cytosol] + ATP [cytosol] + 6.1728e-05 prot_P53602 [extracellular] => ADP [cytosol] + CO2 [cytosol] + isopentenyl-pPP [cytosol] + Pi [cytosol]. (No1), encoded by MVD.
- dimethylallyl-PP + isopentenyl-pPP => pmet_HMR_1457 in the cytosol. (arm), encoded by GGPS1 or FDPS.
- 2.8935e-08 prot_O95749 [extracellular] + pmet_HMR_1457 [cytosol] => geranyl-PP [cytosol] + PPi [cytosol]. (No1), encoded by GGPS1.
- geranyl-PP + isopentenyl-pPP => pmet_HMR_1460 in the cytosol. (arm), encoded by GGPS1 or FDPS.
- 2.8935e-08 prot_O95749 [extracellular] + pmet_HMR_1460 [cytosol] => farnesyl-PP [cytosol] + PPi [cytosol]. (No1), encoded by GGPS1.
- 0.00024428 prot_P14324 [extracellular] + pmet_HMR_1460 [cytosol] => farnesyl-PP [cytosol] + PPi [cytosol]. (No2), encoded by FDPS.
- 0.00024428 prot_P14324 [extracellular] + pmet_HMR_1457 [cytosol] => geranyl-PP [cytosol] + PPi [cytosol]. (No2), encoded by FDPS.
- H+ [cytosol] + NADPH [cytosol] + zymosterol [cytosol] + 0.0016244 prot_Q15392 [extracellular] => cholestenol [cytosol] + NADP+ [cytosol]. (No1), encoded by DHCR24.
- HMG-CoA [mitochondria] + 0.0021872 prot_P35914 [extracellular] => acetoacetate [mitochondria] + acetyl-CoA [mitochondria]. (No1), encoded by HMGCL.
- acetoacetate [mitochondria] + ATP [mitochondria] + CoA [mitochondria] + 6.3371e-05 prot_Q86V21 [extracellular] => acetoacetyl-CoA [mitochondria] + AMP [mitochondria] + PPi [mitochondria]. (No1), encoded by AACS.
- 2 H+ [peroxisome] + HMG-CoA [peroxisome] + 2 NADPH [peroxisome] + 0.012077 prot_P04035 [extracellular] => (R)-mevalonate [peroxisome] + CoA [peroxisome] + 2 NADP+ [peroxisome]. (No1), encoded by HMGCR.
- (R)-mevalonate [peroxisome] + ATP [peroxisome] + 1.2684e-05 prot_Q03426 [extracellular] => ADP [peroxisome] + H+ [peroxisome] + (R)-5-phosphomevalonate [peroxisome]. Mevalonate Kinase (ATP) (No1), encoded by MVK.
- ATP [peroxisome] + (R)-5-phosphomevalonate [peroxisome] + 8.1699e-05 prot_Q15126 [extracellular] => ADP [peroxisome] + (R)-5-diphosphomevalonate [peroxisome]. Phosphomevalonate Kinase (No1), encoded by PMVK.
- ATP [peroxisome] + (R)-5-diphosphomevalonate [peroxisome] + 6.1728e-05 prot_P53602 [extracellular] => ADP [peroxisome] + CO2 [peroxisome] + isopentenyl-pPP [peroxisome] + Pi [peroxisome]. Diphosphomevalonate Decarboxylase (No1), encoded by MVD.
- isopentenyl-pPP [peroxisome] + dimethylallyl-PP [peroxisome] + 0.00024428 prot_P14324 [extracellular] => PPi [peroxisome] + geranyl-PP [peroxisome]. Dimethylallyltranstransferase (No1), encoded by FDPS.
- isopentenyl-pPP [peroxisome] + geranyl-PP [peroxisome] + 0.00024428 prot_P14324 [extracellular] => PPi [peroxisome] + farnesyl-PP [peroxisome]. Geranyltranstransferase (No1), encoded by FDPS.
- isopentenyl-pPP [peroxisome] + 0.00052809 prot_Q13907 [extracellular] => dimethylallyl-PP [peroxisome]. Isopentenyl-Diphosphate D-Isomerase (No1), encoded by IDI1.
- dimethylallyl-PP [peroxisome] + 0.00052809 prot_Q13907 [extracellular] => isopentenyl-pPP [peroxisome]. Isopentenyl-Diphosphate D-Isomerase (reversible) (No1), encoded by IDI1.
- HMG-CoA [peroxisome] + 0.0021872 prot_P35914 [extracellular] => acetyl-CoA [peroxisome] + acetoacetate [peroxisome]. Hydroxymethylglutaryl Coenzyme A Lyase (No1), encoded by HMGCL.
- 2 acetyl-CoA [peroxisome] + 3.0864e-07 prot_Q9BWD1 [extracellular] => acetoacetyl-CoA [peroxisome] + CoA [peroxisome]. (reversible) (No1), encoded by ACAT2.
- acetoacetyl-CoA [peroxisome] + CoA [peroxisome] + 9.4162e-06 prot_Q9BWD1 [extracellular] => 2 acetyl-CoA [peroxisome]. (No1), encoded by ACAT2.
- cholesterol [cytosol] + R Group 1 Coenzyme A [cytosol] + 2.69e-08 prot_P35610 [extracellular] => CoA [cytosol] + Cholesterol Ester [cytosol]. Sterol O-Acyltransferase (Acyl-Coenzyme A: Cholesterol Acyltransferase) 1 (No1), encoded by SOAT1.
- H2O [lysosome] + 1-Gamma-Linolenoyl-Cholesterol, Cholesterol-Ester (18:3, Delta 6, 9, 12) [lysosome] + 6.7022e-07 prot_P38571 [extracellular] => cholesterol [lysosome] + gamma-linolenate [lysosome] + H+ [lysosome]. Hydrolysis of 1-Gamma-Linolenoyl-Cholesterol, Cholesterol-Ester (18:3, Delta 6, 9, 12) (No1), encoded by LIPA.
- H2O [lysosome] + 1-Linoleoyl-Cholesterol, Cholesterol-Ester (18:2, Delta 9, 12) [lysosome] + 6.7022e-07 prot_P38571 [extracellular] => cholesterol [lysosome] + H+ [lysosome] + linoleate [lysosome]. Hydrolysis of 1-Linoleoyl-Cholesterol, Cholesterol-Ester (18:2, Delta 9, 12) (No1), encoded by LIPA.
- H2O [lysosome] + 1-Vaccenoyl-Cholesterol, Cholesterol-Ester (18:1, Delta 11) [lysosome] + 6.7022e-07 prot_P38571 [extracellular] => cholesterol [lysosome] + cis-vaccenic acid [lysosome] + H+ [lysosome]. Hydrolysis of 1-Vaccenoyl-Cholesterol, Cholesterol-Ester (18:1, Delta 11) (No1), encoded by LIPA.
- H2O [lysosome] + 1-Timnodnoyl-Cholesterol, Cholesterol-Ester (20:5, Delta 5,8,11,14,17) [lysosome] + 6.7022e-07 prot_P38571 [extracellular] => cholesterol [lysosome] + EPA [lysosome] + H+ [lysosome]. Hydrolysis of 1-Timnodnoyl-Cholesterol, Cholesterol-Ester (20:5, Delta 5, 8, 11, 14, 17) (No1), encoded by LIPA.
- H2O [lysosome] + Cholesteryl Arachidonate, Cholesterol-Ester (20:4, Delta 5,8,11,14) [lysosome] + 6.7022e-07 prot_P38571 [extracellular] => arachidonate [lysosome] + cholesterol [lysosome] + H+ [lysosome]. Hydrolysis of Cholesteryl Arachidonate, Cholesterol-Ester (20:4, Delta 5, 8, 11, 14) (No1), encoded by LIPA.
- H2O [lysosome] + Cholesteryl Docosahexanoate, Cholesterol-Ester (22:6, Delta 4,7,10,13,16,19) [lysosome] + 6.7022e-07 prot_P38571 [extracellular] => cholesterol [lysosome] + DHA [lysosome] + H+ [lysosome]. Hydrolysis of Cholesteryl Docosahexanoate, Cholesterol-Ester (22:6, Delta 4, 7, 10, 13, 16, 19) (No1), encoded by LIPA.
- H+ [endoplasmic reticulum] + NADPH [endoplasmic reticulum] + 4,4-dimethyl-5alpha-cholesta-8,14,24-trien-3beta-ol [endoplasmic reticulum] + 0.00429 prot_O76062 [extracellular] => NADP+ [endoplasmic reticulum] + 14-demethyllanosterol [endoplasmic reticulum]. C-14 Sterol Reductase (No1), encoded by TM7SF2.
- 3 H+ [endoplasmic reticulum] + 3 NADPH [endoplasmic reticulum] + 3 O2 [endoplasmic reticulum] + 14-demethyllanosterol [endoplasmic reticulum] + 3.5311e-05 prot_Q15800 [extracellular] => 4 H2O [endoplasmic reticulum] + 3 NADP+ [endoplasmic reticulum] + 4alpha-carboxy-4beta-methyl-5alpha-cholesta-8,24-dien-3beta-ol [endoplasmic reticulum]. C-4 Sterol Methyl Oxidase (4, 4-Dimethylzymosterol) (No1), encoded by MSMO1.
- NADP+ [endoplasmic reticulum] + 4alpha-carboxy-4beta-methyl-5alpha-cholesta-8,24-dien-3beta-ol [endoplasmic reticulum] + 1.1067e-06 prot_Q15738 [extracellular] => CO2 [endoplasmic reticulum] + H+ [endoplasmic reticulum] + NADPH [endoplasmic reticulum] + 3-keto-4-methylzymosterol [endoplasmic reticulum]. C-3 Sterol Dehydrogenase (4-Methylzymosterol) (No1), encoded by NSDHL.
- NADP+ [endoplasmic reticulum] + O2 [endoplasmic reticulum] + 3-keto-4-methylzymosterol [endoplasmic reticulum] + 1.1067e-06 prot_Q15738 [extracellular] => CO2 [endoplasmic reticulum] + H+ [endoplasmic reticulum] + NADPH [endoplasmic reticulum] + Zymosterol Intermediate 2 [endoplasmic reticulum]. C-4 Methyl Sterol Oxidase (No1), encoded by NSDHL.
- H+ [endoplasmic reticulum] + NADPH [endoplasmic reticulum] + Zymosterol Intermediate 2 [endoplasmic reticulum] + 1.4172e-06 prot_P51659 [extracellular] => NADP+ [endoplasmic reticulum] + zymosterol [endoplasmic reticulum]. C-3 Sterol Keto Reductase (Zymosterol) (No1), encoded by HSD17B4.
- zymosterol [endoplasmic reticulum] + 0.00065669 prot_Q15125 [extracellular] => 5alpha-cholesta-7,24-dien-3beta-ol [endoplasmic reticulum]. 3-Beta-Hydroxysteroid-Delta (8), Delta (7)-Isomerase (No1), encoded by EBP.
- H+ [endoplasmic reticulum] + NADPH [endoplasmic reticulum] + O2 [endoplasmic reticulum] + 5alpha-cholesta-7,24-dien-3beta-ol [endoplasmic reticulum] + 0.00079365 prot_O75845 [extracellular] => 2 H2O [endoplasmic reticulum] + NADP+ [endoplasmic reticulum] + 7-dehydrodesmosterol [endoplasmic reticulum]. Lathosterol Oxidase (No1), encoded by SC5D.
- H+ [endoplasmic reticulum] + NADPH [endoplasmic reticulum] + 7-dehydrodesmosterol [endoplasmic reticulum] + 0.50547 prot_Q9UBM7 [extracellular] => NADP+ [endoplasmic reticulum] + desmosterol [endoplasmic reticulum]. 7-Dehydrocholesterol Reductase (No1), encoded by DHCR7.
- FADH2 [endoplasmic reticulum] + desmosterol [endoplasmic reticulum] + 2.9301e-06 prot_Q15392 [extracellular] => cholesterol [endoplasmic reticulum] + FAD [endoplasmic reticulum]. 24-Dehydrocholesterol Reductase [Precursor] (No1), encoded by DHCR24.
- H+ [endoplasmic reticulum] + NADPH [endoplasmic reticulum] + desmosterol [endoplasmic reticulum] + 0.0016244 prot_Q15392 [extracellular] => cholesterol [endoplasmic reticulum] + NADP+ [endoplasmic reticulum]. Desmosterol Reductase (No1), encoded by DHCR24.
- H+ [endoplasmic reticulum] + NADPH [endoplasmic reticulum] + 5alpha-cholesta-7,24-dien-3beta-ol [endoplasmic reticulum] + 0.0016244 prot_Q15392 [extracellular] => NADP+ [endoplasmic reticulum] + lathosterol [endoplasmic reticulum]. Lanosterol D24-Reductase (reversible) (No1), encoded by DHCR24.
- H+ [endoplasmic reticulum] + NADPH [endoplasmic reticulum] + O2 [endoplasmic reticulum] + lathosterol [endoplasmic reticulum] + 0.00079365 prot_O75845 [extracellular] => 2 H2O [endoplasmic reticulum] + NADP+ [endoplasmic reticulum] + provitamin D3 [endoplasmic reticulum]. Lathosterol Oxidase (No1), encoded by SC5D.
- H+ [endoplasmic reticulum] + NADPH [endoplasmic reticulum] + provitamin D3 [endoplasmic reticulum] + 0.50547 prot_Q9UBM7 [extracellular] => cholesterol [endoplasmic reticulum] + NADP+ [endoplasmic reticulum]. 7-Dehydrocholesterol Reductase (No1), encoded by DHCR7.
- NADP+ [endoplasmic reticulum] + lathosterol [endoplasmic reticulum] + 2.9301e-06 prot_Q15392 [extracellular] => H+ [endoplasmic reticulum] + NADPH [endoplasmic reticulum] + 5alpha-cholesta-7,24-dien-3beta-ol [endoplasmic reticulum]. Lanosterol D24-Reductase (No1), encoded by DHCR24.
- lathosterol [endoplasmic reticulum] + 0.00065669 prot_Q15125 [extracellular] => cholestenol [endoplasmic reticulum]. 5Alpha-Cholest-7-En-3Beta-Ol Delta7-Delta8-Isomerase (No1), encoded by EBP.
- cholestenol [endoplasmic reticulum] + 0.00065669 prot_Q15125 [extracellular] => lathosterol [endoplasmic reticulum]. 3-Beta-Hydroxysteroid-Delta (8), Delta (7)-Isomerase (No1), encoded by EBP.
- NADP+ [endoplasmic reticulum] + cholestenol [endoplasmic reticulum] + 2.9301e-06 prot_Q15392 [extracellular] => H+ [endoplasmic reticulum] + NADPH [endoplasmic reticulum] + zymosterol [endoplasmic reticulum]. Delta24-Sterol Reductase (reversible) (No1), encoded by DHCR24.
- H+ [endoplasmic reticulum] + NADPH [endoplasmic reticulum] + zymosterol [endoplasmic reticulum] + 0.0016244 prot_Q15392 [extracellular] => NADP+ [endoplasmic reticulum] + cholestenol [endoplasmic reticulum]. Delta24-Sterol Reductase (No1), encoded by DHCR24.
- cholestenol [endoplasmic reticulum] + 0.00065669 prot_Q15125 [extracellular] => lathosterol [endoplasmic reticulum]. 5Alpha-Cholest-7-En-3Beta-Ol Delta7-Delta8-Isomerase (reversible) (No1), encoded by EBP.
- NAD+ + O2 + 3-keto-4-methylzymosterol => pmet_C4STMO2r in the endoplasmic reticulum. C-4 Methyl Sterol Oxidase (arm), encoded by MSMO1 or NSDHL.
- 1.7147e-05 prot_Q15800 [extracellular] + pmet_C4STMO2r [endoplasmic reticulum] => CO2 [endoplasmic reticulum] + H+ [endoplasmic reticulum] + NADH [endoplasmic reticulum] + Zymosterol Intermediate 2 [endoplasmic reticulum]. C-4 Methyl Sterol Oxidase (No1), encoded by MSMO1.
- 1.5288e-07 prot_Q15738 [extracellular] + pmet_C4STMO2r [endoplasmic reticulum] => CO2 [endoplasmic reticulum] + H+ [endoplasmic reticulum] + NADH [endoplasmic reticulum] + Zymosterol Intermediate 2 [endoplasmic reticulum]. C-4 Methyl Sterol Oxidase (No2), encoded by NSDHL.
- NAD+ [endoplasmic reticulum] + 4alpha-carboxy-4beta-methyl-5alpha-cholesta-8,24-dien-3beta-ol [endoplasmic reticulum] + 1.5288e-07 prot_Q15738 [extracellular] => CO2 [endoplasmic reticulum] + H+ [endoplasmic reticulum] + NADH [endoplasmic reticulum] + 3-keto-4-methylzymosterol [endoplasmic reticulum]. C-3 Sterol Dehydrogenase (4-Methylzymosterol) (No1), encoded by NSDHL.
- NADP+ [endoplasmic reticulum] + 14-demethyllanosterol [endoplasmic reticulum] + 0.00429 prot_O76062 [extracellular] => H+ [endoplasmic reticulum] + NADPH [endoplasmic reticulum] + 4,4-dimethyl-5alpha-cholesta-8,14,24-trien-3beta-ol [endoplasmic reticulum]. 4, 4-Dimethyl-5A-Cholesta-8, 24-Dien-3B-Ol:NADP+ D14-Oxidoreductase (No1), encoded by TM7SF2.
- H+ [endoplasmic reticulum] + NADPH [endoplasmic reticulum] + 4,4-dimethyl-5alpha-cholesta-8,14,24-trien-3beta-ol [endoplasmic reticulum] + 0.00429 prot_O76062 [extracellular] => NADP+ [endoplasmic reticulum] + 14-demethyllanosterol [endoplasmic reticulum]. 4, 4-Dimethyl-5A-Cholesta-8, 24-Dien-3B-Ol:NADP+ D14-Oxidoreductase (reversible) (No1), encoded by TM7SF2.
- formate [endoplasmic reticulum] + 4 H2O [endoplasmic reticulum] + 3 NADP+ [endoplasmic reticulum] + 4,4-dimethyl-5alpha-cholesta-8,14,24-trien-3beta-ol [endoplasmic reticulum] + 0.044092 prot_Q16850 [extracellular] => 2 H+ [endoplasmic reticulum] + 3 NADPH [endoplasmic reticulum] + 3 O2 [endoplasmic reticulum] + lanosterol [endoplasmic reticulum]. Lanosterol, NADPH:Oxygen Oxidoreductase (14-Methyl Cleaving) (reversible) (No1), encoded by CYP51A1.
- 2 H+ [endoplasmic reticulum] + 3 NADPH [endoplasmic reticulum] + 3 O2 [endoplasmic reticulum] + lanosterol [endoplasmic reticulum] + 0.044092 prot_Q16850 [extracellular] => formate [endoplasmic reticulum] + 4 H2O [endoplasmic reticulum] + 3 NADP+ [endoplasmic reticulum] + 4,4-dimethyl-5alpha-cholesta-8,14,24-trien-3beta-ol [endoplasmic reticulum]. Lanosterol, NADPH:Oxygen Oxidoreductase (14-Methyl Cleaving) (No1), encoded by CYP51A1.
- squalene 2,3-oxide [endoplasmic reticulum] + 6.8144e-05 prot_P48449 [extracellular] => lanosterol [endoplasmic reticulum]. Lanosterol Synthase (No1), encoded by LSS.
- H+ [endoplasmic reticulum] + NADPH [endoplasmic reticulum] + O2 [endoplasmic reticulum] + squalene [endoplasmic reticulum] + 0.015179 prot_Q14534 [extracellular] => H2O [endoplasmic reticulum] + NADP+ [endoplasmic reticulum] + squalene 2,3-oxide [endoplasmic reticulum]. Squalene Epoxidase, Endoplasmic Reticular (NADP) (No1), encoded by SQLE.
- H+ [endoplasmic reticulum] + NADPH [endoplasmic reticulum] + 2 farnesyl-PP [endoplasmic reticulum] + 0.00058113 prot_P37268 [extracellular] => NADP+ [endoplasmic reticulum] + 2 PPi [endoplasmic reticulum] + squalene [endoplasmic reticulum]. Squalene Synthase (No1), encoded by FDFT1.
- NADP+ [endoplasmic reticulum] + PPi [endoplasmic reticulum] + squalene [endoplasmic reticulum] + 8.4175e-05 prot_P37268 [extracellular] => H+ [endoplasmic reticulum] + NADPH [endoplasmic reticulum] + presqualene-PP [endoplasmic reticulum]. Presqualene Diphosphate:Farnesyl-Diphosphate Farnesyltransferase (reversible) (No1), encoded by FDFT1.
- H+ [endoplasmic reticulum] + NADPH [endoplasmic reticulum] + presqualene-PP [endoplasmic reticulum] + 0.00058113 prot_P37268 [extracellular] => NADP+ [endoplasmic reticulum] + PPi [endoplasmic reticulum] + squalene [endoplasmic reticulum]. Presqualene Diphosphate:Farnesyl-Diphosphate Farnesyltransferase (No1), encoded by FDFT1.
- PPi [endoplasmic reticulum] + presqualene-PP [endoplasmic reticulum] + 8.4175e-05 prot_P37268 [extracellular] => 2 farnesyl-PP [endoplasmic reticulum]. Farnesyl-Diphosphate:Farnesyl-Diphosphate Farnesyltransferase (reversible) (No1), encoded by FDFT1.
- 2 farnesyl-PP [endoplasmic reticulum] + 8.4175e-05 prot_P37268 [extracellular] => PPi [endoplasmic reticulum] + presqualene-PP [endoplasmic reticulum]. Farnesyl-Diphosphate:Farnesyl-Diphosphate Farnesyltransferase (No1), encoded by FDFT1.
- H+ [cytosol] + NADPH [cytosol] + 4,4-Dimethylcholesta-8(9),14-Dien-3Beta-Ol [cytosol] + 0.00429 prot_O76062 [extracellular] => 4,4-dimethyl-5alpha-cholesta-8-en-3-beta-ol [cytosol] + NADP+ [cytosol]. Delta14-Sterol Reductase (No1), encoded by TM7SF2.
- 4,4-dimethyl-5alpha-cholesta-8-en-3-beta-ol [cytosol] + NADP+ [cytosol] + 0.00429 prot_O76062 [extracellular] => H+ [cytosol] + NADPH [cytosol] + 4,4-Dimethylcholesta-8(9),14-Dien-3Beta-Ol [cytosol]. Delta14-Sterol Reductase (reversible) (No1), encoded by TM7SF2.

Subsystem: Cholesterol metabolism